Cardiolipin Biosynthesis CL(i-15:0/i-16:0/19:0/19:0) (PW545411)

Organism: Mus musculus
Category: Metabolic
Propagated by homology from PW465433

Description:
Cardiolipin (CL) is an important component of the inner mitochondrial membrane where it constitutes about 20% of the total lipid composition. It is essential for the optimal function of numerous enzymes that are involved in mitochondrial energy metabolism (Wikipedia). Cardiolipin biosynthesis occurs mainly in the mitochondria, but there also exists an alternative synthesis route for CDP-diacylglycerol that takes place in the endoplasmic reticulum. This second route may supplement this pathway. All membrane-localized enzymes are coloured dark green in the image. First, dihydroxyacetone phosphate (or glycerone phosphate) from glycolysis is used by the cytosolic enzyme glycerol-3-phosphate dehydrogenase [NAD(+)] to synthesize sn-glycerol 3-phosphate. Second, the mitochondrial outer membrane enzyme glycerol-3-phosphate acyltransferase esterifies an acyl-group to the sn-1 position of sn-glycerol 3-phosphate to form 1-acyl-sn-glycerol 3-phosphate (lysophosphatidic acid or LPA). Third, the enzyme 1-acyl-sn-glycerol-3-phosphate acyltransferase converts LPA into phosphatidic acid (PA or 1,2-diacyl-sn-glycerol 3-phosphate) by esterifying an acyl-group to the sn-2 position of the glycerol backbone. PA is then transferred to the inner mitochondrial membrane to continue cardiolipin synthesis. Fourth, magnesium-dependent phosphatidate cytidylyltransferase catalyzes the conversion of PA into CDP-diacylglycerol. Fifth, CDP-diacylglycerol--glycerol-3-phosphate 3-phosphatidyltransferase synthesizes phosphatidylglycerophosphate (PGP). Sixth, phosphatidylglycerophosphatase and protein-tyrosine phosphatase dephosphorylates PGP to form phosphatidylglycerol (PG). Last, cardiolipin synthase catalyzes the synthesis of cardiolipin by transferring a phosphatidyl group from a second CDP-diacylglycerol to PG. It requires a divalent metal cation cofactor.

Reactions among these elements:
1. Dihydroxyacetone phosphate + NADH => Glycerol 3-phosphate + NAD; catalysed by Glycerol-3-phosphate dehydrogenase [NAD(+)], cytoplasmic (Gpd1)
2. Isopentadecanoyl-CoA + Glycerol 3-phosphate => Coenzyme A + LysoPA(i-15:0/0:0); catalysed by Glycerol-3-phosphate acyltransferase

Proteins:
Glycerol-3-phosphate dehydrogenase [NAD(+)], cytoplasmic (Gpd1, P13707); Glycerol-3-phosphate dehydrogenase [NAD(+)], cytoplasmic (Gpd1, Q5DTS5); 1-Acyl-sn-glycerol-3-phosphate acyltransferase epsilon (Agpat5, Q9D1E8); 1-acyl-sn-glycerol-3-phosphate acyltransferase epsilon (Agpat5, Q8CGN6); Phosphatidate cytidylyltransferase 2 (Cds2, Q99L43); Phosphatidate cytidylyltransferase 2 (Cds2, Q6NSU1); CDP-diacylglycerol--glycerol-3-phosphate 3-phosphatidyltransferase, mitochondrial (Pgs1, Q8BHF7); CDP-diacylglycerol--glycerol-3-phosphate 3-phosphatidyltransferase, mitochondrial (Pgs1, Q8R4R7); Phosphatidylglycerophosphatase and protein-tyrosine phosphatase 1 (Ptpmt1, Q66GT5); Phosphatidylglycerophosphatase and protein-tyrosine phosphatase 1 (Ptpmt1, Q9D622); Glycerol-3-phosphate acyltransferase; Cardiolipin synthase

Genes in the diagram:
Gpam, Crls1

Metabolites:
CDP-DG(19:0/19:0); CDP-DG(i-15:0/i-16:0); Coenzyme A; Cytidine monophosphate; Cytidine triphosphate; Dihydroxyacetone phosphate; Glycerol 3-phosphate; Hydrogen Ion; Isohexadecanoyl-CoA; Isopentadecanoyl-CoA; LysoPA(i-15:0/0:0); NAD; NADH; PG(16:0/16:0); Phosphate; Pyrophosphate; Water